blankName (saracardoso/Metabolic_Models): Bile acid recycling
Organism: Homo sapiens
33 reactions and 16 genes.

reaction | equation | compartment | EC | gene rule | PMID
MAR01847 | H2O + sulfoglycolithocholate → glycolithocholate + H+ + sulfate | cytosol | 3.1.6.2 | STS | 1606923, 10049998 Closed in the default model.
MAR01848 | AMP + choloyl-CoA + PPi ⇌ ATP + cholate + CoA | endoplasmic reticulum | 6.2.1.7 | SLC27A5 or SLC27A2 | 10749848, 10884298, 438652
MAR01875 | cholate [extracellular] + GSH [cytosol] + HCO3- [cytosol] ⇌ cholate [cytosol] + GSH [extracellular] + HCO3- [extracellular] | several | - | SLC7A9 or SLCO1A2 or SLCO1B3 | 11076394, 11076396, 14579113
MAR01886 | chenodiol [extracellular] + glutathionyl-leukotriene C4 [cytosol] + HCO3- [cytosol] ⇌ chenodiol [cytosol] + glutathionyl-leukotriene C4 [extracellular] + HCO3- [extracellular] | several | - | SLC7A9 or SLCO1A2 or SLCO1B3 | 11076394, 11076396, 14579113
MAR01853 | ATP [cytosol] + chenodiol [cytosol] + H2O [cytosol] → ADP [cytosol] + chenodiol [extracellular] + H+ [cytosol] + Pi [cytosol] | several | - | ABCC2 or ABCC1 | 14716480, 15209530, 15297262 Closed in the default model.
MAR01864 | chenodiol [extracellular] + 2 Na+ [extracellular] → chenodiol [cytosol] + 2 Na+ [cytosol] | several | - | SLC10A1 or SLC10A2 | 11076396, 11819755, 17404808, 6384004 Closed in the default model.
MAR01887 | chenodiol [extracellular] + HCO3- [cytosol] + S-glutathionyl-2-4-dinitrobenzene [cytosol] → chenodiol [cytosol] + HCO3- [extracellular] + S-glutathionyl-2-4-dinitrobenzene [extracellular] | several | - | SLC7A9 or SLCO1A2 or SLCO1B3 | 11076394, 11076396, 14579113 Closed in the default model.
MAR01888 | chenodiol [extracellular] + HCO3- [cytosol] + S-glutathionyl-ethacrynic acid [cytosol] → chenodiol [cytosol] + HCO3- [extracellular] + S-glutathionyl-ethacrynic acid [extracellular] | several | - | SLC7A9 or SLCO1A2 or SLCO1B3 | 11076394, 11076396, 14579113 Closed in the default model.
MAR01880 | cholate [extracellular] + glutathionyl-leukotriene C4 [cytosol] + HCO3- [cytosol] → cholate [cytosol] + glutathionyl-leukotriene C4 [extracellular] + HCO3- [extracellular] | several | - | SLC7A9 or SLCO1A2 or SLCO1B3 | 11076394, 11076396, 14579113 Closed in the default model.
MAR01881 | cholate [extracellular] + HCO3- [cytosol] + S-glutathionyl-2-4-dinitrobenzene [cytosol] → cholate [cytosol] + HCO3- [extracellular] + S-glutathionyl-2-4-dinitrobenzene [extracellular] | several | - | SLC7A9 or SLCO1A2 or SLCO1B3 | 11076394, 11076396, 14579113 Closed in the default model.
MAR01882 | cholate [extracellular] + HCO3- [cytosol] + S-glutathionyl-ethacrynic acid [cytosol] → cholate [cytosol] + HCO3- [extracellular] + S-glutathionyl-ethacrynic acid [extracellular] | several | - | SLC7A9 or SLCO1A2 or SLCO1B3 | 11076394, 11076396, 14579113 Closed in the default model.
MAR01896 | ATP [cytosol] + bilirubin-bisglucuronoside [cytosol] + H2O [cytosol] → ADP [cytosol] + bilirubin-bisglucuronoside [extracellular] + H+ [cytosol] + Pi [cytosol] | several | - | ABCC2 or ABCC1 or ABCC3 | 16983557, 16847695 Closed in the default model.
MAR01862 | glycocholate [extracellular] + Na+ [extracellular] → glycocholate [cytosol] + Na+ [cytosol] | several | - | SLC10A1 or SLC10A2 | 15297262 Closed in the default model.
MAR01868 | ATP [cytosol] + glycocholate [cytosol] + H2O [cytosol] → ADP [cytosol] + glycocholate [extracellular] + H+ [cytosol] + Pi [cytosol] | several | - | ABCB11 or ABCC3 or ABCC4 or SLC51A or SLC51B or ABCC11 | 12663868, 17404808, 11076396 Closed in the default model.
MAR01863 | glycocholate [extracellular] + 2 Na+ [extracellular] → glycocholate [cytosol] + 2 Na+ [cytosol] | several | - | SLC10A1 or SLC10A2 | 11076396, 11819755, 17404808, 6384004 Closed in the default model.
MAR01876 | glycocholate [extracellular] + GSH [cytosol] + HCO3- [cytosol] → glycocholate [cytosol] + GSH [extracellular] + HCO3- [extracellular] | several | - | SLC7A9 or SLCO1A2 or SLCO1B3 | 11076394, 11076396, 14579113 Closed in the default model.
MAR01883 | glutathionyl-leukotriene C4 [cytosol] + glycocholate [extracellular] + HCO3- [cytosol] → glutathionyl-leukotriene C4 [extracellular] + glycocholate [cytosol] + HCO3- [extracellular] | several | - | SLC7A9 or SLCO1A2 or SLCO1B3 | 11076394, 11076396, 14579113 Closed in the default model.
MAR01884 | glycocholate [extracellular] + HCO3- [cytosol] + S-glutathionyl-2-4-dinitrobenzene [cytosol] → glycocholate [cytosol] + HCO3- [extracellular] + S-glutathionyl-2-4-dinitrobenzene [extracellular] | several | - | SLC7A9 or SLCO1A2 or SLCO1B3 | 11076394, 11076396, 14579113 Closed in the default model.
MAR01885 | glycocholate [extracellular] + HCO3- [cytosol] + S-glutathionyl-ethacrynic acid [cytosol] → glycocholate [cytosol] + HCO3- [extracellular] + S-glutathionyl-ethacrynic acid [extracellular] | several | - | SLC7A9 or SLCO1A2 or SLCO1B3 | 11076394, 11076396, 14579113 Closed in the default model.
MAR01865 | 2 Na+ [extracellular] + taurocholate [extracellular] → 2 Na+ [cytosol] + taurocholate [cytosol] | several | - | SLC10A1 or SLC10A2 | 11076396, 11819755, 17404808, 6384004 Closed in the default model.
MAR01870 | ATP [cytosol] + H2O [cytosol] + taurocholate [cytosol] → ADP [cytosol] + H+ [cytosol] + Pi [cytosol] + taurocholate [extracellular] | several | - | ABCB11 or ABCC3 or ABCC4 or SLC51A or SLC51B or ABCC11 | 12663868, 17404808, 11076396 Closed in the default model.
MAR01877 | GSH [cytosol] + HCO3- [cytosol] + taurocholate [extracellular] → GSH [extracellular] + HCO3- [extracellular] + taurocholate [cytosol] | several | - | SLC7A9 or SLCO1A2 or SLCO1B3 | 11076394, 11076396, 14579113 Closed in the default model.
MAR01889 | glutathionyl-leukotriene C4 [cytosol] + HCO3- [cytosol] + taurocholate [extracellular] → glutathionyl-leukotriene C4 [extracellular] + HCO3- [extracellular] + taurocholate [cytosol] | several | - | SLC7A9 or SLCO1A2 or SLCO1B3 | 11076394, 11076396, 14579113 Closed in the default model.
MAR01890 | HCO3- [cytosol] + S-glutathionyl-2-4-dinitrobenzene [cytosol] + taurocholate [extracellular] → HCO3- [extracellular] + S-glutathionyl-2-4-dinitrobenzene [extracellular] + taurocholate [cytosol] | several | - | SLC7A9 or SLCO1A2 or SLCO1B3 | 11076394, 11076396, 14579113 Closed in the default model.
MAR01891 | HCO3- [cytosol] + S-glutathionyl-ethacrynic acid [cytosol] + taurocholate [extracellular] → HCO3- [extracellular] + S-glutathionyl-ethacrynic acid [extracellular] + taurocholate [cytosol] | several | - | SLC7A9 or SLCO1A2 or SLCO1B3 | 11076394, 11076396, 14579113 Closed in the default model.
MAR01866 | 2 Na+ [extracellular] + taurochenodeoxycholate [extracellular] → 2 Na+ [cytosol] + taurochenodeoxycholate [cytosol] | several | - | SLC10A1 or SLC10A2 | 11076396, 11819755, 17404808, 6384004 Closed in the default model.
MAR01872 | ATP [cytosol] + H2O [cytosol] + taurochenodeoxycholate [cytosol] → ADP [cytosol] + H+ [cytosol] + Pi [cytosol] + taurochenodeoxycholate [extracellular] | several | - | ABCB11 or ABCC1 or ABCC3 or ABCC4 or SLC51A or SLC51B | 12663868, 17404808, 11076396 Closed in the default model.
MAR01879 | GSH [cytosol] + HCO3- [cytosol] + taurochenodeoxycholate [extracellular] → GSH [extracellular] + HCO3- [extracellular] + taurochenodeoxycholate [cytosol] | several | - | SLC7A9 or SLCO1A2 or SLCO1B3 | 11076394, 11076396, 14579113 Closed in the default model.
MAR01892 | glutathionyl-leukotriene C4 [cytosol] + HCO3- [cytosol] + taurochenodeoxycholate [extracellular] → glutathionyl-leukotriene C4 [extracellular] + HCO3- [extracellular] + taurochenodeoxycholate [cytosol] | several | - | SLC7A9 or SLCO1A2 or SLCO1B3 | 11076394, 11076396, 14579113 Closed in the default model.
MAR01893 | HCO3- [cytosol] + S-glutathionyl-2-4-dinitrobenzene [cytosol] + taurochenodeoxycholate [extracellular] → HCO3- [extracellular] + S-glutathionyl-2-4-dinitrobenzene [extracellular] + taurochenodeoxycholate [cytosol] | several | - | SLC7A9 or SLCO1A2 or SLCO1B3 | 11076394, 11076396, 14579113 Closed in the default model.
MAR01894 | HCO3- [cytosol] + S-glutathionyl-ethacrynic acid [cytosol] + taurochenodeoxycholate [extracellular] → HCO3- [extracellular] + S-glutathionyl-ethacrynic acid [extracellular] + taurochenodeoxycholate [cytosol] | several | - | SLC7A9 or SLCO1A2 or SLCO1B3 | 11076394, 11076396, 14579113 Closed in the default model.
MAR01867 | glycochenodeoxycholate [extracellular] + 2 Na+ [extracellular] → glycochenodeoxycholate [cytosol] + 2 Na+ [cytosol] | several | - | SLC10A1 or SLC10A2 | 11076396, 11819755, 17404808, 6384004 Closed in the default model.
MAR01874 | ATP [cytosol] + glycochenodeoxycholate [cytosol] + H2O [cytosol] → ADP [cytosol] + glycochenodeoxycholate [extracellular] + H+ [cytosol] + Pi [cytosol] | several | - | ABCB11 or ABCC3 or ABCC4 or SLC51A or SLC51B | 12663868, 17404808, 11076396 Closed in the default model.

Genes: STS, SLC27A5, SLC27A2, ABCC2, ABCC1, SLC10A1, SLC10A2, ABCB11, ABCC3, ABCC4, SLC51A, SLC51B, ABCC11, SLC7A9, SLCO1A2, SLCO1B3